One subsystem of Pseudomonas_E_qingdaonensis_S29_bc29_testmultiplegenomes (TheMEMOLab/SalmonMicrobialGenomeAtlas_SMGA), a genome-scale metabolic model of an organism or community that the file does not name: 3 reactions and 18 genes.
The model file names no subsystems; reactions are grouped by the subsystem or pathway that their identifiers have in BiGG, VMH, KEGG or MetaCyc, so a group may be only a fragment of its pathway.

reaction | equation | compartment | EC | gene rule | PMID
ATP glycerol 3 phosphotransferase | ATP + Glycerol → H+ + ADP + Glycerol 3-phosphate | cytosol | 2.7.1.30 | Pseudomonas_E_qingdaonensis_S29_bc29__testmultiplegenomes.RAST.CDS.6286 | -
Glycerol NAD plus oxidoreductase | NAD+ + Glycerol ⇌ H+ + NADH + D-Glyceraldehyde | cytosol | 1.1.1.-, 1.1.1.1, 1.1.1.21 | Pseudomonas_E_qingdaonensis_S29_bc29__testmultiplegenomes.RAST.CDS.5739 or Pseudomonas_E_qingdaonensis_S29_bc29__testmultiplegenomes.RAST.CDS.2420 or Pseudomonas_E_qingdaonensis_S29_bc29__testmultiplegenomes.RAST.CDS.1774 or Pseudomonas_E_qingdaonensis_S29_bc29__testmultiplegenomes.RAST.CDS.2274 or Pseudomonas_E_qingdaonensis_S29_bc29__testmultiplegenomes.RAST.CDS.1553 or Pseudomonas_E_qingdaonensis_S29_bc29__testmultiplegenomes.RAST.CDS.1353 or Pseudomonas_E_qingdaonensis_S29_bc29__testmultiplegenomes.RAST.CDS.2419 | -
D Glyceraldehyde NAD plus oxidoreductase | H2O + NAD+ + D-Glyceraldehyde → 2 H+ + NADH + glyc_R | cytosol | 1.2.1.3 | Pseudomonas_E_qingdaonensis_S29_bc29__testmultiplegenomes.RAST.CDS.5647 or Pseudomonas_E_qingdaonensis_S29_bc29__testmultiplegenomes.RAST.CDS.1775 or Pseudomonas_E_qingdaonensis_S29_bc29__testmultiplegenomes.RAST.CDS.3241 or Pseudomonas_E_qingdaonensis_S29_bc29__testmultiplegenomes.RAST.CDS.5226 or Pseudomonas_E_qingdaonensis_S29_bc29__testmultiplegenomes.RAST.CDS.1011 or Pseudomonas_E_qingdaonensis_S29_bc29__testmultiplegenomes.RAST.CDS.2860 or Pseudomonas_E_qingdaonensis_S29_bc29__testmultiplegenomes.RAST.CDS.5649 or Pseudomonas_E_qingdaonensis_S29_bc29__testmultiplegenomes.RAST.CDS.5648 or Pseudomonas_E_qingdaonensis_S29_bc29__testmultiplegenomes.RAST.CDS.5025 or Pseudomonas_E_qingdaonensis_S29_bc29__testmultiplegenomes.RAST.CDS.2421 | -

Genes: Pseudomonas_E_qingdaonensis_S29_bc29__testmultiplegenomes.RAST.CDS.6286, Pseudomonas_E_qingdaonensis_S29_bc29__testmultiplegenomes.RAST.CDS.5739, Pseudomonas_E_qingdaonensis_S29_bc29__testmultiplegenomes.RAST.CDS.2420, Pseudomonas_E_qingdaonensis_S29_bc29__testmultiplegenomes.RAST.CDS.1774, Pseudomonas_E_qingdaonensis_S29_bc29__testmultiplegenomes.RAST.CDS.2274, Pseudomonas_E_qingdaonensis_S29_bc29__testmultiplegenomes.RAST.CDS.1553, Pseudomonas_E_qingdaonensis_S29_bc29__testmultiplegenomes.RAST.CDS.1353, Pseudomonas_E_qingdaonensis_S29_bc29__testmultiplegenomes.RAST.CDS.2419, Pseudomonas_E_qingdaonensis_S29_bc29__testmultiplegenomes.RAST.CDS.5647, Pseudomonas_E_qingdaonensis_S29_bc29__testmultiplegenomes.RAST.CDS.1775, Pseudomonas_E_qingdaonensis_S29_bc29__testmultiplegenomes.RAST.CDS.3241, Pseudomonas_E_qingdaonensis_S29_bc29__testmultiplegenomes.RAST.CDS.5226, Pseudomonas_E_qingdaonensis_S29_bc29__testmultiplegenomes.RAST.CDS.1011, Pseudomonas_E_qingdaonensis_S29_bc29__testmultiplegenomes.RAST.CDS.2860, Pseudomonas_E_qingdaonensis_S29_bc29__testmultiplegenomes.RAST.CDS.5649, Pseudomonas_E_qingdaonensis_S29_bc29__testmultiplegenomes.RAST.CDS.5648, Pseudomonas_E_qingdaonensis_S29_bc29__testmultiplegenomes.RAST.CDS.5025, Pseudomonas_E_qingdaonensis_S29_bc29__testmultiplegenomes.RAST.CDS.2421

Subsystem: Glycerolipid metabolism